1382925.3 (emmamglass/PATHGENN): Lysine degradation
Organism: Helicobacter pylori oki673
3 reactions.
The model file names no subsystems; reactions are grouped by the subsystem or pathway that their identifiers have in BiGG, VMH, KEGG or MetaCyc, so a group may be only a fragment of its pathway.

reaction | equation | compartment | EC | gene rule | PMID
rxn00321_c: L-Lysine 2,3-aminomutase | L-Lysine -> L-beta-Lysine | cytosol | 5.4.3.2 | - | -
rxn02344_c: (3S)-3,6-Diaminohexanoate 5,6-aminomutase | L-beta-Lysine -> (3S,5S)-3,5-Diaminocaproate | cytosol | 5.4.3.3 | - | -
rxn02403_c: L-erythro-3,5-diaminohexanoate:NAD+ oxidoreductase (deaminating) | (3S,5S)-3,5-Diaminocaproate + H2O + NAD -> (S)-5-Amino-3-oxohexanoate + NADH + NH3 + H+ | cytosol | 1.4.1.11 | - | -